peptidoglycan recycling I in an organism or community that the file does not name
Subsystem of MJR8396C (wtscott31/megasphaera-mjr8396c-gem), a genome-scale metabolic model of an organism or community that the file does not name. It holds 10 reactions and 6 genes.

reaction | equation | compartment | EC | gene rule | PMID
rxn01485_c0: D-Glucosamine 1-phosphate 1,6-phosphomutase | D-Glucosamine1-phosphate <-> D-Glucosamine phosphate | cytosol | 5.4.2.10 | KQ958144_1_82 | -
rxn03504_c0: N-Acetyl-D-galactosamine 6-phosphate amidohydrolase | H2O + N-Acetyl-D-galactosamine 6-phosphate <-> Acetate + D-Galactosamine 6-phosphate | cytosol | 3.5.1.25 | KQ958143_1_57 | -
rxn03638_c0: Acetyl-CoA:D-glucosamine-1-phosphate N-acetyltransferase | Acetyl-CoA + D-Glucosamine1-phosphate -> H+ + CoA + N-Acetyl-D-glucosamine1-phosphate | cytosol | 2.3.1.157 | KQ958210_1_30 | -
rxn00293_c0: UTP:N-acetyl-alpha-D-glucosamine-1-phosphate uridylyltransferase | UTP + N-Acetyl-D-glucosamine1-phosphate <-> PPi + UDP-N-acetylglucosamine | cytosol | 2.7.7.23 | KQ958210_1_30 | -
rxn00461_c0: Phosphoenolpyruvate:UDP-N-acetyl-D-glucosamine 1-carboxyvinyl-transferase | Phosphoenolpyruvate + UDP-N-acetylglucosamine -> Phosphate + UDP-N-acetylglucosamine enolpyruvate | cytosol | 2.5.1.7 | KQ958162_1_17 | -
rxn02284_c0: UDP-N-acetylmuramate:NADP+ oxidoreductase | H+ + NADH + UDP-N-acetylglucosamine enolpyruvate -> NAD + UDP-MurNAc | cytosol | 1.3.1.98 | KQ958206_1_66 | -
rxn02285_c0: UDP-N-acetylmuramate:NADP+ oxidoreductase | H+ + NADPH + UDP-N-acetylglucosamine enolpyruvate -> NADP + UDP-MurNAc | cytosol | 1.3.1.98 | KQ958206_1_66 | -
rxn08044_c0: N-acetylmuramate 6-phosphate hydro-lyase (N-acetyl-D-glucosamine 6-phosphate forming) | H2O + MurNAc 6-phosphate -> H+ + N-Acetyl-D-glucosamine 6-phosphate + D-Lactate | cytosol | 4.2.1.126 | KQ958198_1_36 | -
rxn01484_c0: N-Acetyl-D-glucosamine-6-phosphate amidohydrolase | H2O + N-Acetyl-D-glucosamine 6-phosphate -> Acetate + D-Glucosamine phosphate | cytosol | 3.5.1.25 | KQ958143_1_57 | -
rxn15745_c0: N-acetylmuramate 6-phosphate hydro-lyase (N-acetyl-D-glucosamine 6-phosphate forming) | H2O + 2-acetamido-3-O-[(1R)-1-carboxylatoethyl]-2-deoxy-6-O-phosphonato-beta-D-glucopyranose -> N-Acetyl-D-glucosamine 6-phosphate + D-Lactate | cytosol | 4.2.1.126 | KQ958198_1_36 | -

Genes: KQ958210_1_30, KQ958162_1_17, KQ958143_1_57, KQ958144_1_82, KQ958206_1_66, KQ958198_1_36